# Cardiolipin Biosynthesis CL(i-13:0/a-25:0/i-13:0/i-18:0)[rac] (SMP0427568)

Organism: Mus musculus
Category: Metabolite Pathway / Metabolic

## Summary
Cardiolipin (CL) is an important component of the inner mitochondrial membrane where it constitutes about 20% of the total lipid composition. It is essential for the optimal function of numerous enzymes that are involved in mitochondrial energy metabolism (Wikipedia). Cardiolipin biosynthesis occurs mainly in the mitochondria, but there also exists an alternative synthesis route for CDP-diacylglycerol that takes place in the endoplasmic reticulum. This second route may supplement this pathway. All membrane-localized enzymes are coloured dark green in the image. First, dihydroxyacetone phosphate (or glycerone phosphate) from glycolysis is used by the cytosolic enzyme glycerol-3-phosphate dehydrogenase [NAD(+)] to synthesize sn-glycerol 3-phosphate. Second, the mitochondrial outer membrane enzyme glycerol-3-phosphate acyltransferase esterifies an acyl-group to the sn-1 position of sn-glycerol 3-phosphate to form 1-acyl-sn-glycerol 3-phosphate (lysophosphatidic acid or LPA). Third, the enzyme 1-acyl-sn-glycerol-3-phosphate acyltransferase converts LPA into phosphatidic acid (PA or 1,2-diacyl-sn-glycerol 3-phosphate) by esterifying an acyl-group to the sn-2 position of the glycerol backbone. PA is then transferred to the inner mitochondrial membrane to continue cardiolipin synthesis. Fourth, magnesium-dependent phosphatidate cytidylyltransferase catalyzes the conversion of PA into CDP-diacylglycerol. Fifth, CDP-diacylglycerol--glycerol-3-phosphate 3-phosphatidyltransferase synthesizes phosphatidylglycerophosphate (PGP). Sixth, phosphatidylglycerophosphatase and protein-tyrosine phosphatase dephosphorylates PGP to form phosphatidylglycerol (PG). Last, cardiolipin synthase catalyzes the synthesis of cardiolipin by transferring a phosphatidyl group from a second CDP-diacylglycerol to PG. It requires a divalent metal cation cofactor.

## Proteins
Glycerol-3-phosphate dehydrogenase [NAD(+)], cytoplasmic (Gpd1, P13707); Glycerol-3-phosphate dehydrogenase [NAD(+)], cytoplasmic (Gpd1, Q5DTS5); 1-Acyl-sn-glycerol-3-phosphate acyltransferase epsilon (Agpat5, Q9D1E8); 1-acyl-sn-glycerol-3-phosphate acyltransferase epsilon (Agpat5, Q8CGN6); Phosphatidate cytidylyltransferase 2 (Cds2, Q99L43); Phosphatidate cytidylyltransferase 2 (Cds2, Q6NSU1); CDP-diacylglycerol--glycerol-3-phosphate 3-phosphatidyltransferase, mitochondrial (Pgs1, Q8BHF7); CDP-diacylglycerol--glycerol-3-phosphate 3-phosphatidyltransferase, mitochondrial (Pgs1, Q8R4R7); Phosphatidylglycerophosphatase and protein-tyrosine phosphatase 1 (Ptpmt1, Q66GT5); Phosphatidylglycerophosphatase and protein-tyrosine phosphatase 1 (Ptpmt1, Q9D622); Glycerol-3-phosphate acyltransferase; Cardiolipin synthase

## Genes in the diagram
Gpam, Crls1

## Metabolites
Anteisopentacosanoyl-CoA; CDP-DG(i-13:0/a-25:0); CDP-DG(i-13:0/i-18:0); Coenzyme A; Cytidine monophosphate; Cytidine triphosphate; Dihydroxyacetone phosphate; Glycerol 3-phosphate; Hydrogen Ion; Isotridecanoyl-CoA; LysoPA(i-13:0/0:0); NAD; NADH; PA(i-13:0/a-25:0); PG(16:0/16:0); PGP(i-13:0/a-25:0); Phosphate; Pyrophosphate; Water

## Reactions among these elements
1. Dihydroxyacetone phosphate + NADH => Glycerol 3-phosphate + NAD; catalysed by Glycerol-3-phosphate dehydrogenase [NAD(+)], cytoplasmic (Gpd1)
2. Isotridecanoyl-CoA + Glycerol 3-phosphate => Coenzyme A + LysoPA(i-13:0/0:0); catalysed by Glycerol-3-phosphate acyltransferase
3. LysoPA(i-13:0/0:0) + Anteisopentacosanoyl-CoA => PA(i-13:0/a-25:0) + Coenzyme A; catalysed by 1-Acyl-sn-glycerol-3-phosphate acyltransferase epsilon
4. Cytidine triphosphate + PA(i-13:0/a-25:0) => Pyrophosphate + CDP-DG(i-13:0/a-25:0); catalysed by Phosphatidate cytidylyltransferase 2
5. CDP-DG(i-13:0/a-25:0) + Glycerol 3-phosphate => PGP(i-13:0/a-25:0) + Cytidine monophosphate; catalysed by CDP-diacylglycerol--glycerol-3-phosphate 3-phosphatidyltransferase, mitochondrial

## References
PMID 3027100, PMID 3755721, PMID 3015943, PMID 1721057, PMID 16682971, PMID 16141072